Chloroalkane and chloroalkene degradation in Pseudescherichia vulneris
Subsystem of 566.7 (emmamglass/ProbioticsAndWomensHealth), a genome-scale metabolic model of Pseudescherichia vulneris. It holds 8 reactions and 14 genes.
The model file names no subsystems; reactions are grouped by the subsystem or pathway that their identifiers have in BiGG, VMH, KEGG or MetaCyc, so a group may be only a fragment of its pathway.
Identifiers like dia:Dtpsy_1592 are KEGG genes, often of other species, which seem to stand in for this genome's matching genes.

- cis-1,3-Dichloropropene + H2O <-> H+ + Cl- + cis-3-Chloro-2-propene-1-ol in the cytosol. cis-1,3-Dichloropropene chlorohydrolase (EC 3.8.1.5), encoded by dia:Dtpsy_1592.
- Dutch liquid + H2O <-> 2-Chloroethanol + H+ + Cl- in the cytosol. 1,2-Dichloroethane halidohydrolase (EC 3.8.1.5), encoded by dia:Dtpsy_1592.
- trans-1,3-Dichloropropene + H2O <-> trans-3-Chloro-2-propene-1-ol + H+ + Cl- in the cytosol. trans-1,3-Dichloropropene chlorohydrolase (EC 3.8.1.5), encoded by dia:Dtpsy_1592.
- 2-Chloroethanol + Pyrroloquinoline-quinone -> 2-Chloroethanal + PQQH2 in the cytosol. 2-Chloroethanol:Cytochrome C Oxidoreductase (EC 1.1.2.8), encoded by sus:Acid_3122.
- H2O + NAD + 2-Chloroethanal <-> Chloroacetic acid + NADH + 2 H+ in the cytosol. Chloroacetaldehyde:NAD+ oxidoreductase (EC 1.2.1.-, 1.2.1.3), encoded by sld:T261_0279.
- cis-3-Chloro-2-propene-1-ol + NAD <-> cis-3-Chloroallyl aldehyde + NADH + H+ in the cytosol. cis-3-Chloro-2-propene-1-ol:NAD+ oxidoreductase (EC 1.1.1.1), encoded by ent:Ent638_1960 or nen:NCHU2750_03280 or trb:HB776_05105 or pek:FFJ24_001340 or gfe:Gferi_05060 or scl:sce0475 or reh:H16_B1699 or cen:LH86_04125 or spq:SPAB_01731 or lax:APT61_09390.
- H2O + cis-3-Chloroallyl aldehyde -> cis-3-Chloroacrylic acid + 3 H+ in the cytosol. rxn06890 (EC 1.2.1.3), encoded by sld:T261_0279.
- Ethyne + H2O + ATP + H+ + Reducedferredoxin <-> Ethylene + ADP + Phosphate + Oxidizedferredoxin in the cytosol. Reduced Ferredoxin:Acetylene Oxidoreductase (Atp-Hydrolysing) (EC 1.18.6.1), encoded by dku:Desku_2205.